Arginine and proline metabolism in Megasphaera sp. UBA1696 (metagenomic species pangenome msp_1365)
Subsystem of Gut microbiome atlas model msp_1365, a genome-scale metabolic model of Megasphaera sp. UBA1696 (metagenomic species pangenome msp_1365). It holds 24 reactions.
The model file names no subsystems; reactions are grouped by the subsystem or pathway that their identifiers have in BiGG, VMH, KEGG or MetaCyc, so a group may be only a fragment of its pathway.

1. L-Arginine amidinohydrolase (rxn00394), EC 3.5.3.1
   H2O + L-Arginine -> Ornithine + Urea  (cytosol)

2. L-Ornithine carboxy-lyase (rxn00470), EC 4.1.1.17
   Ornithine + H+ -> CO2 + Putrescine  (cytosol)

3. Carbamoyl-phosphate:L-ornithine carbamoyltransferase (rxn01019), EC 2.1.3.3
   Ornithine + Carbamoylphosphate -> Phosphate + 2 H+ + Citrulline  (cytosol)

4. N2-Acetyl-L-ornithine:L-glutamate N-acetyltransferase (rxn01636), EC 2.3.1.35
   L-Glutamate + N-Acetylornithine <-> Ornithine + N-Acetyl-L-glutamate  (cytosol)

5. ATP:N-acetyl-L-glutamate 5-phosphotransferase (rxn01917), EC 2.7.2.8
   ATP + H+ + N-Acetyl-L-glutamate <-> ADP + n-acetylglutamyl-phosphate  (cytosol)

6. N-Acetyl-L-glutamate-5-semialdehyde:NADP+ 5-oxidoreductase (rxn02465), EC 1.2.1.38
   NADP + Phosphate + 2-Acetamido-5-oxopentanoate <-> NADPH + n-acetylglutamyl-phosphate  (cytosol)

7. L-Arginine carboxy-lyase (rxn00405), EC 4.1.1.19
   L-Arginine + H+ -> CO2 + Agmatine  (cytosol)

8. N2-Acetyl-L-ornithine amidohydrolase (rxn00469), EC 3.5.1.14, 3.5.1.16
   H2O + N-Acetylornithine -> Acetate + Ornithine  (cytosol)

9. L-Proline:NAD+ 5-oxidoreductase (rxn00929), EC 1.5.1.2
   NAD + L-Proline <-> NADH + H+ + 1-Pyrroline-5-carboxylate  (cytosol)

10. L-Proline:NADP+ 5-oxidoreductase (rxn00931), EC 1.5.1.2
   NADP + L-Proline <-> NADPH + H+ + 1-Pyrroline-5-carboxylate  (cytosol)

11. Creatinine amidohydrolase (rxn01374), EC 3.5.2.10
   H2O + Creatinine -> Creatine  (cytosol)

12. 4-Aminobutyraldehyde:NAD+ oxidoreductase (rxn01459), EC 1.2.1.3
   H2O + NADP + 4-Aminobutanal -> NADPH + 2 H+ + GABA  (cytosol)

13. 4-(Glutamylamino)butanoate amidohydrolase (rxn05128), EC 3.5.1.94
   H2O + gamma-Glutamyl-GABA <-> L-Glutamate + GABA  (cytosol)

14. ATP:L-glutamate 5-phosphotransferase (rxn00179), EC 2.7.2.11
   ATP + L-Glutamate + H+ <-> ADP + L-Glutamyl 5-phosphate  (cytosol)

15. L-Glutamate-5-semialdehyde:NADP+ 5-oxidoreductase (phosphorylationg) (rxn02373), EC 1.2.1.41
   NADP + Phosphate + L-Glutamate5-semialdehyde <-> NADPH + L-Glutamyl 5-phosphate  (cytosol)

16. Acetyl-CoA:L-glutamate N-acetyltransferase (rxn00192), EC 2.3.1.1
   Acetyl-CoA + L-Glutamate -> CoA + H+ + N-Acetyl-L-glutamate  (cytosol)

17. N2-Acetyl-L-ornithine:2-oxoglutarate aminotransferase (rxn01637), EC 2.6.1.11
   2-Oxoglutarate + N-Acetylornithine <-> L-Glutamate + 2-Acetamido-5-oxopentanoate  (cytosol)

18. 4-aminobutanal:NAD+ 1-oxidoreductase (rxn01851), EC 1.2.1.19, 1.2.1.3
   H2O + NAD + 4-Aminobutanal -> NADH + 2 H+ + GABA  (cytosol)

19. 5-Aminopentanoate:lipoate oxidoreductase (cyclizing) (rxn02029), EC 1.4.1.12, 1.21.4.1
   H+ + D-Proline + Dihydrolipoate -> 5-Aminopentanoate + Lipoate  (cytosol)

20. 4-Guanidinobutanamide amidohydrolase (rxn02275), EC 3.5.1.4
   H2O + 4-Guanidinobutanamide -> NH3 + 4-Guanidinobutanoate  (cytosol)

21. trans-4-Hydroxy-L-proline:NAD+ 5-oxidoreductase (rxn02356), EC 1.5.1.2, 1.5.1.12
   NAD + trans-4-Hydroxy-L-proline <-> NADH + H+ + 3-Hydroxy-L-1-pyrroline-5-carboxylate  (cytosol)

22. trans-4-Hydroxy-L-proline:NADP+ 5-oxidoreductase (rxn02358), EC 1.5.1.2, 1.5.1.12
   NADP + trans-4-Hydroxy-L-proline <-> NADPH + H+ + 3-Hydroxy-L-1-pyrroline-5-carboxylate  (cytosol)

23. N4-Acetylaminobutanal:NAD+ oxidoreductase (rxn03423), EC 1.2.1.3
   H2O + NAD + N4-Acetylaminobutanal -> NADH + 2 H+ + 4-Acetamidobutanoate  (cytosol)

24. carbamoyl-phosphate:N2-acetyl-L-ornithine carbamoyltransferase (rxn05012), EC 2.1.3.9
   Carbamoylphosphate + N-Acetylornithine -> Phosphate + 2 H+ + N-Acetyl-L-citrulline  (cytosol)